filtered-Reactions.tbl (DriesClose/Validation-PaRMMoSaHN): poly(ribitol phosphate) wall teichoic acid biosynthesis I (B. subtilis)
Organism: an organism or community that the file does not name
4 reactions and 2 genes.

1. UDP-N-acetyl-D-glucosamine 2-epimerase, EC 5.1.3.14
   H2O + UDP-N-acetylglucosamine → UDP + N-Acetyl-D-mannosamine  (cytosol)
   Genes: EABAIN_06810
   KEGG R00414; MetaNetX MNXR105025

2. UDP-N-acetyl-D-glucosamine 2-epimerase, EC 5.1.3.14
   UDP-N-acetylglucosamine ⇌ UDP-N-acetyl-D-mannosamine  (cytosol)
   Genes: EABAIN_06810
   MetaNetX MNXR105024

3. N-acetyl-D-mannosamine N-acetylmannosaminohydrolase, EC 5.1.3.14
   H2O + UDP-N-acetyl-D-mannosamine → UDP + N-Acetyl-D-mannosamine  (cytosol)
   Genes: EABAIN_06810
   MetaNetX MNXR107680

4. UDP-N-acetyl-D-glucosamine:undecaprenyl-phosphate N-acetyl-D-glucosamine phosphotransferase, EC 2.7.8.33
   UDP-N-acetylglucosamine + Undecaprenylphosphate ⇌ UMP + Undecaprenyl diphospho N-acetyl-glucosamine  (cytosol)
   Genes: EABAIN_09780